NAD metabolism in Aeromonas caviae Ae398
Subsystem of AGORA 1.03 Aeromonas caviae Ae398, a genome-scale metabolic model of Aeromonas caviae Ae398. It holds 21 reactions and 17 genes.

1. L-aspartate oxidase, EC 1.4.3.16, 1.4.3.2
   L-aspartate(1-) + H2O + O2 => Hydrogen peroxide + Ammonium + Oxaloacetate  (cytosol)
   Genes: g.3542.peg.2782

2. L-aspartate oxidase, EC 1.5.99
   L-aspartate(1-) + Fumarate => H+ + Iminoaspartate + Succinate  (cytosol)

3. quinolinate synthase, EC 2.5.1.72
   Dihydroxyacetone phosphate + Iminoaspartate => 2 H2O + phosphate + quinolinate(2-)  (cytosol)
   Genes: 878320.4.peg.664

4. Nicotinate-Nucleotide Diphosphorylase (Carboxylating), EC 2.4.2.19
   2 H+ + 5-Phospho-alpha-D-ribose 1-diphosphate + quinolinate(2-) => CO2 + Nicotinate D-ribonucleotide + Diphosphate  (cytosol)
   Genes: 878320.4.peg.3705

5. Nicotinate-Nucleotide Adenylyltransferase, EC 2.7.7.1, 2.7.7.18
   ATP + H+ + Nicotinate D-ribonucleotide => Deamino-NAD+ + Diphosphate  (cytosol)
   Genes: 878320.4.peg.1566

6. NAD synthase (nh3), EC 6.3.1.5, 6.3.5.1
   ATP + Deamino-NAD+ + Ammonium => AMP + H+ + NAD+ + Diphosphate  (cytosol)
   Genes: 878320.4.peg.899

7. NAD Synthase (Glutamine-Hydrolysing), EC 6.3.5.1
   ATP + Deamino-NAD+ + L-glutamine + H2O => AMP + L-glutamate(1-) + H+ + NAD+ + Diphosphate  (cytosol)
   Genes: g.3542.peg.3761

8. Nicotinate-nucleotide dimethylbenzimidazole phosphoribosyltransferase, EC 2.4.2.21
   5,6-Dimethylbenzimidazole + Nicotinate D-ribonucleotide => N1-(5-Phospho-alpha-D-ribosyl)-5,6-dimethylbenzimidazole + H+ + Nicotinate  (cytosol)
   Genes: unknown gene

9. NAPRTase, EC 2.4.2.11
   H+ + Nicotinate + 5-Phospho-alpha-D-ribose 1-diphosphate => Nicotinate D-ribonucleotide + Diphosphate  (cytosol)
   Genes: g.3542.peg.3272

10. Nicotinate D-Ribonucleotide Phosphohydrolase, EC 3.1.3.-, 3.1.3.5
   H2O + Nicotinate D-ribonucleotide => Nicotinate D-ribonucleoside + phosphate  (cytosol)
   Genes: g.3542.peg.606 or g.3542.peg.1445

11. nucleotide phosphatase, EC 2.4.2.1
   H+ + Nicotinate + alpha-D-Ribose 1-phosphate <=> Nicotinate D-ribonucleoside + phosphate  (cytosol)
   Genes: g.3542.peg.3670

12. L-aspartate oxidase, EC 1.4.3.16
   L-aspartate(1-) + O2 => Hydrogen peroxide + H+ + Iminoaspartate  (cytosol)
   Genes: g.3542.peg.2782

13. L-aspartate oxidase
   L-aspartate(1-) + FMN => Reduced FMN + H+ + Iminoaspartate  (cytosol)
   Genes: 878320.4.peg.3525

14. NAD Kinase, EC 2.7.1.23
   ATP + NAD+ => ADP + H+ + NADP+  (cytosol)
   Genes: g.3542.peg.365

15. NAD kinase (dTTP), EC 2.7.1.23
   dTTP + NAD+ => dTDP + H+ + NADP+  (cytosol)
   Genes: g.3542.peg.365

16. nicotinamide-nucleotide adenylyltransferase, EC 2.7.7.1, 2.7.7.18
   ATP + H+ + NMN => NAD+ + Diphosphate  (cytosol)
   Genes: g.3542.peg.322

17. NMN phosphatase
   ADP + H+ + NMN => ATP + N-Ribosylnicotinamide  (cytosol)
   Genes: g.3542.peg.3607

18. Purine-Nucleoside Phosphorylase, EC 2.4.2, 2.4.2.1
   phosphate + N-Ribosylnicotinamide <=> H+ + Nicotinamide + alpha-D-Ribose 1-phosphate  (cytosol)
   Genes: g.3542.peg.3670

19. nicotinamidase, EC 3.5.1.19
   H2O + Nicotinamide => Nicotinate + Ammonium  (cytosol)
   Genes: g.3542.peg.3395

20. NAD(P) transhydrogenase (B-specific)
   NAD+ + NADPH <=> NADH + NADP+  (cytosol)
   Genes: g.3542.peg.3942 or g.3542.peg.3132

21. NAD(P) transhydrogenase, EC 1.6.1.1
   2 H+ [extracellular space] + NADH [cytosol] + NADP+ [cytosol] => 2 H+ [cytosol] + NAD+ [cytosol] + NADPH [cytosol]
   Genes: g.3542.peg.3132 and g.3542.peg.3942

Genes: g.3542.peg.2782, 878320.4.peg.3525, g.3542.peg.365, 878320.4.peg.899, g.3542.peg.3761, g.3542.peg.3272, g.3542.peg.322, g.3542.peg.3607, g.3542.peg.3395, 878320.4.peg.1566, 878320.4.peg.3705, g.3542.peg.3670, g.3542.peg.606, g.3542.peg.1445, 878320.4.peg.664, g.3542.peg.3942, g.3542.peg.3132